N10-formyl-tetrahydrofolate biosynthesis in an organism or community that the file does not name
Subsystem of bin_126 (David-Lee86/min-com-choc), a genome-scale metabolic model of an organism or community that the file does not name. It holds 9 reactions and 8 genes.

1. 5-Formyltetrahydrofolate cyclo-ligase (ADP-forming) (5-FORMYL-THF-CYCLO-LIGASE-RXN)
   a (6S)-5-formyltetrahydrofolate + ATP => a 5,10-methenyltetrahydrofolate + ADP + phosphate  (cytosol)
   Genes: bin_126_contig2_373837_374343_-

2. 5,10-Methenyltetrahydrofolate 5-hydrolase(decyclizing) (METHENYLTHFCYCLOHYDRO-RXN)
   a 5,10-methenyltetrahydrofolate + H2O <=> an N10-formyltetrahydrofolate + H+  (cytosol)
   Genes: (bin_126_contig2_334834_335355_-) or (bin_126_contig2_335382_335747_-)

3. 5,10-methylenetetrahydrofolate:NADP+ oxidoreductase (METHYLENETHFDEHYDROG-NADP-RXN)
   a 5,10-methylenetetrahydrofolate + NADP+ <=> a 5,10-methenyltetrahydrofolate + NADPH  (cytosol)
   Genes: (bin_126_contig2_334834_335355_-) or (bin_126_contig2_335382_335747_-)

4. glycine synthase (GCVMULTI-RXN)
   glycine + a tetrahydrofolate + NAD+ => a 5,10-methylenetetrahydrofolate + ammonium + CO2 + NADH  (cytosol)

5. 5,10-Methylenetetrahydrofolate:glycine hydroxymethyltransferase (GLYOHMETRANS-RXN)
   L-serine + a tetrahydrofolate <=> glycine + a 5,10-methylenetetrahydrofolate + H2O  (cytosol)
   Genes: (bin_126_contig1_135832_136029_+) or (bin_126_contig1_135221_135832_+) or (bin_126_contig1_136214_136510_+)

6. 5,10-Methylenetetrahydrofolate:dUMP C-methyltransferase (THYMIDYLATESYN-RXN)
   a 5,10-methylenetetrahydrofolate + dUMP => dTMP + a 7,8-dihydrofolate  (cytosol)

7. 5,6,7,8-Tetrahydrofolate:NADP+ oxidoreductase (DIHYDROFOLATEREDUCT-RXN)
   a 7,8-dihydrofolate + NADPH + H+ => a tetrahydrofolate + NADP+  (cytosol)

8. RXN-22438
   a 5,10-methylenetetrahydrofolate + NADH + H+ => a 5-methyltetrahydrofolate + NAD+  (cytosol)

9. 5-Methyltetrahydrofolate:L-homocysteine S-methyltransferase (HOMOCYSMETB12-RXN)
   L-homocysteine + a 5-methyltetrahydrofolate => L-methionine + a tetrahydrofolate  (cytosol)
   Genes: (bin_126_contig8_139598_141898_-) or (bin_126_contig8_141982_143112_-)

Genes: bin_126_contig1_135832_136029_+, bin_126_contig1_135221_135832_+, bin_126_contig1_136214_136510_+, bin_126_contig8_139598_141898_-, bin_126_contig8_141982_143112_-, bin_126_contig2_373837_374343_-, bin_126_contig2_334834_335355_-, bin_126_contig2_335382_335747_-